Cardiolipin Biosynthesis CL(i-12:0/13:0/17:0/i-22:0) (SMP0669535)

Organism: Rattus norvegicus
Category: Metabolite Pathway / Metabolic
Propagated by homology from SMP0227964

Description
Cardiolipin (CL) is an important component of the inner mitochondrial membrane where it constitutes about 20% of the total lipid composition. It is essential for the optimal function of numerous enzymes that are involved in mitochondrial energy metabolism (Wikipedia). Cardiolipin biosynthesis occurs mainly in the mitochondria, but there also exists an alternative synthesis route for CDP-diacylglycerol that takes place in the endoplasmic reticulum. This second route may supplement this pathway. All membrane-localized enzymes are coloured dark green in the image. First, dihydroxyacetone phosphate (or glycerone phosphate) from glycolysis is used by the cytosolic enzyme glycerol-3-phosphate dehydrogenase [NAD(+)] to synthesize sn-glycerol 3-phosphate. Second, the mitochondrial outer membrane enzyme glycerol-3-phosphate acyltransferase esterifies an acyl-group to the sn-1 position of sn-glycerol 3-phosphate to form 1-acyl-sn-glycerol 3-phosphate (lysophosphatidic acid or LPA). Third, the enzyme 1-acyl-sn-glycerol-3-phosphate acyltransferase converts LPA into phosphatidic acid (PA or 1,2-diacyl-sn-glycerol 3-phosphate) by esterifying an acyl-group to the sn-2 position of the glycerol backbone. PA is then transferred to the inner mitochondrial membrane to continue cardiolipin synthesis. Fourth, magnesium-dependent phosphatidate cytidylyltransferase catalyzes the conversion of PA into CDP-diacylglycerol. Fifth, CDP-diacylglycerol--glycerol-3-phosphate 3-phosphatidyltransferase synthesizes phosphatidylglycerophosphate (PGP). Sixth, phosphatidylglycerophosphatase and protein-tyrosine phosphatase dephosphorylates PGP to form phosphatidylglycerol (PG). Last, cardiolipin synthase catalyzes the synthesis of cardiolipin by transferring a phosphatidyl group from a second CDP-diacylglycerol to PG. It requires a divalent metal cation cofactor.

References
PMID 15057822, PMID 22673903, PMID 15489334, PMID 15632090